AGORA2 Escherichia coli LF82: Glutathione metabolism
Organism: Escherichia coli LF82
12 reactions and 22 genes.

reaction | equation | compartment | EC | gene rule | PMID
AMPTASECG: Alanyl Aminopeptidase (Cys-Gly) | L-cysteinylglycine + Water -> L-cysteine + Glycine | cytosol | 3.4.11.1, 3.4.11.2, 3.4.11.23, 3.4.13.-, 3.4.13.18 | (LF82_RS00880 or WP_001018194.1) or LF82_RS22870 or LF82_RS12440 or LF82_RS04490 or LF82_RS01360 or LF82_RS03940 or (WP_000133524.1 or LF82_RS13050) or (LF82_RS23140 or LF82_RS03940) | -
GLUCYS: Gamma-Glutamylcysteine Synthetase | ATP + L-cysteine + L-glutamate -> ADP + gamma-L-Glutamyl-L-cysteine + proton + hydrogenphosphate | cytosol | 6.3.2.2 | WP_000611804.1 or LF82_RS13935 | -
GTHS: Glutathione Synthetase | ATP + gamma-L-Glutamyl-L-cysteine + Glycine -> ADP + Reduced glutathione + proton + hydrogenphosphate | cytosol | 6.3.2.3 | LF82_RS15305 or WP_000593260.1 | -
GOR: Glutathione: 15-HPETE oxidoreductase | 15(S)-HPETE(1-) + 2 Reduced glutathione <-> Oxidized glutathione + Water + (15S)-15-Hydroxy-5,8,11-cis-13-trans-eicosatetraenoate | cytosol | - | WP_001154183.1 or LF82_RS08895 | -
GTHRD: glutathione disulfide reductase | 2 Reduced glutathione + Nicotinamide adenine dinucleotide phosphate <-> Oxidized glutathione + proton + Nicotinamide adenine dinucleotide phosphate - reduced | cytosol | 1.8.1.7 | LF82_RS18320 | -
GTHP: Glutathione Peroxidase | 2 Reduced glutathione + Hydrogen peroxide -> Oxidized glutathione + 2 Water | cytosol | 1.11.1.9 | (LF82_RS08895 or WP_001154183.1) or (LF82_RS08895 or WP_001154183.1) | -
PGCGGCT: Glutathione:poly(4-glutamyl-cysteinyl)glycine 4-glutamylcysteinyltransferase | (gamma-Glutamylcysteine)n-glycine + Reduced glutathione <-> [Glu(-Cys)]n+1-Gly + Glycine | cytosol | - | WP_000595130.1 | -
OPAHir: 5-Oxoproline Amidohydrolase (ATP-Hydrolysing) (Ir) | 5-oxoprolinate + ATP + 2 Water -> ADP + L-glutamate + proton + hydrogenphosphate | cytosol | 3.5.2.9 | LF82_RS15250 or WP_000105562.1 | -
5GLUP5T1: (5-Glutamyl)-peptide:amino-acid 5-glutamyltransferase | L-3-Cyanoalanine + L-glutamate + proton <-> gamma-Glutamyl-beta-cyanoalanine + Water | cytosol | 2.3.2.2 | LF82_RS18040 | -
5GLUP5T2: (5-Glutamyl)-peptide:amino-acid 5-glutamyltransferase | L-3-Cyanoalanine + L-glutamate + 2 proton -> gamma-Glutamyl-3-aminopropiononitrile + Carbon dioxide + Water | cytosol | 2.3.2.2 | LF82_RS18040 | -
GGTA: Gamma-glutamyltransferase | L-cysteinylglycine + L-glutamate -> Reduced glutathione + Water | cytosol | 2.3.2.2 | LF82_RS18040 | -
TPTHOR: trypanothione:hydroperoxide oxidoreductase | N1,N8-Bis(glutathionyl)spermidine + Hydroperoxide <-> Water + ROH + Trypanothione disulfide | cytosol | - | WP_001068682.1 | -

Genes: LF82_RS18040, LF82_RS00880, WP_001018194.1, LF82_RS22870, LF82_RS12440, LF82_RS04490, LF82_RS01360, LF82_RS03940, WP_000133524.1, LF82_RS13050, LF82_RS23140, WP_000611804.1, LF82_RS13935, WP_001154183.1, LF82_RS08895, LF82_RS18320, LF82_RS15305, WP_000593260.1, LF82_RS15250, WP_000105562.1, WP_000595130.1, WP_001068682.1